One subsystem of Model Exported from COBRA Toolbox (emilpaulitz/PCM), a genome-scale metabolic model of an organism or community that the file does not name: 3 reactions and 2 genes.

1. ATP:UDP phosphotransferase, EC 2.7.4.6
   Adenosine 5-triphosphate + Uridine diphosphate + 0.00284732 prot_G01281 => Adenosine 5-diphosphate + Uridine triphosphate  (chloroplast)
   Genes: ATTanz_1_5G62780

2. ATP:UMP phosphotransferase (reversible), EC 2.7.4.14, 2.7.4.22
   Adenosine 5-diphosphate + Uridine diphosphate + 1.17539 prot_Q9LSA9 => Adenosine 5-triphosphate + Uridine 5-phosphate  (chloroplast)
   Genes: At3g18680

3. ATP:UMP phosphotransferase, EC 2.7.4.14, 2.7.4.22
   Adenosine 5-triphosphate + Uridine 5-phosphate + 1.17539 prot_Q9LSA9 => Adenosine 5-diphosphate + Uridine diphosphate  (chloroplast)
   Genes: At3g18680

Subsystem: MetaCyc:UTP and CTP de novo biosynthesis